Pathway: Metabolic pathways - Leptothermofonsia sichuanensis (part 5 of 7)
KEGG pathway lsk01100
Organism: Leptothermofonsia sichuanensis (Prokaryotes > Bacteria > Cyanobacteriota > Leptothermofonsia)
Projected from a reference pathway through KEGG orthologs, so not all of it need apply to this organism.

[Glycogen degradation, glycogen => glucose-6P (module M00855, partly present)]
Step 2: D-Glucose 1-phosphate <=> D-Glucose 6-phosphate (R08639, EC 5.4.2.2). Catalysed by phosphoglucomutase: J5X98_10240, pgm (J5X98_20870).

[Further reactions]
* trans,trans-Farnesyl diphosphate <=> Presqualene diphosphate. 2 trans,trans-Farnesyl diphosphate <=> Diphosphate + Presqualene diphosphate (R00702, EC 2.5.1.21). Catalysed by farnesyl-diphosphate farnesyltransferase: J5X98_07015.
* Presqualene diphosphate <=> Squalene. Presqualene diphosphate + NADPH + H+ <=> Diphosphate + Squalene + NADP+ (R02872, EC 2.5.1.21). Catalysed by farnesyl-diphosphate farnesyltransferase: J5X98_07015.
* 3-Oxo-OPC8-CoA <=> OPC6-CoA. OPC6-CoA + Acetyl-CoA <=> CoA + 3-Oxo-OPC8-CoA (R07891, EC 2.3.1.16). Catalysed by acetyl-CoA acyltransferase: J5X98_12465.
* 3-Oxo-OPC6-CoA <=> OPC4-CoA. OPC4-CoA + Acetyl-CoA <=> CoA + 3-Oxo-OPC6-CoA (R07895, EC 2.3.1.16). Catalysed by acetyl-CoA acyltransferase: J5X98_12465.
* 3-Oxo-OPC4-CoA <=> (+)-7-Isojasmonic acid CoA. (+)-7-Isojasmonic acid CoA + Acetyl-CoA <=> CoA + 3-Oxo-OPC4-CoA (R07899, EC 2.3.1.16). Catalysed by acetyl-CoA acyltransferase: J5X98_12465.
* Pyruvate <=> Phosphoenolpyruvate. ATP + Pyruvate + H2O <=> AMP + Phosphoenolpyruvate + Orthophosphate (R00199, EC 2.7.9.2). Catalysed by pyruvate, water dikinase: J5X98_11755, J5X98_23945, ppsA (J5X98_27030).
* 2-Oxoglutarate + Acetyl-CoA <=> (R)-2-Hydroxybutane-1,2,4-tricarboxylate. Acetyl-CoA + H2O + 2-Oxoglutarate <=> (R)-2-Hydroxybutane-1,2,4-tricarboxylate + CoA (R00271, EC 2.3.3.14). Catalysed by homocitrate synthase NifV: nifV (J5X98_14365).
* 2-Oxoglutarate <=> L-Glutamate. L-Glutamate + NADP+ + H2O <=> 2-Oxoglutarate + Ammonia + NADPH + H+ (R00248, EC 1.4.1.13, 1.4.1.4). Catalysed by glutamate dehydrogenase (NADP+): J5X98_12140; glutamate synthase (NADPH) small chain: gltD (J5X98_13525).
* 5'-Methylthioadenosine <=> S-Methyl-5-thio-D-ribose 1-phosphate. 5'-Methylthioadenosine + Orthophosphate <=> Adenine + S-Methyl-5-thio-D-ribose 1-phosphate (R01402, EC 2.4.2.28). Catalysed by 5'-methylthioadenosine phosphorylase: J5X98_08620; purine-nucleoside/S-methyl-5'-thioadenosine phosphorylase / adenosine deaminase: pgeF.
* S-Methyl-5-thio-D-ribose 1-phosphate <=> S-Methyl-5-thio-D-ribulose 1-phosphate (R04420, EC 5.3.1.23). Catalysed by methylthioribose-1-phosphate isomerase: mtnA (J5X98_12260).
* trans-Anhydromevalonate 5-phosphate <=> Isopentenyl phosphate. trans-Anhydromevalonate 5-phosphate <=> Isopentenyl phosphate + CO2 (R12895, EC 4.1.1.126). Catalysed by flavin prenyltransferase: J5X98_12600.
* (5S,6S)-6-Amino-5-hydroxycyclohexa-1,3-diene-1-carboxylate <=> (1R,6S)-6-Amino-5-oxocyclohex-2-ene-1-carboxylate (R09707, EC 5.3.3.17). Catalysed by trans-2,3-dihydro-3-hydroxyanthranilate isomerase: J5X98_09610.
* Dolichyl phosphate D-mannose + [Protein]-L-serine <=> (Man)1 (Ser/Thr)1. Dolichyl phosphate D-mannose + [Protein]-L-serine <=> Dolichyl phosphate + G13027 (R07620, EC 2.4.1.109). Catalysed by dolichyl-phosphate-mannose-protein mannosyltransferase: J5X98_08130.
* 5-Oxopentanoate <=> Glutarate. 5-Oxopentanoate + NAD+ + H2O <=> Glutarate + NADH + H+ (R02401, EC 1.2.1.20). Catalysed by succinate-semialdehyde dehydrogenase / glutarate-semialdehyde dehydrogenase: J5X98_03280.
* L-Lysine <=> D-Lysine (R00460, EC 5.1.1.10). Catalysed by amino-acid racemase: alr (J5X98_00680).
* L-2-Aminoadipate 6-semialdehyde <=> L-2-Aminoadipate (R13037). Catalysed by L-aminoadipate-semialdehyde dehydrogenase: J5X98_22245.
* UDP-N-acetyl-alpha-D-glucosamine <=> UDP-3-O-(3-hydroxytetradecanoyl)-N-acetylglucosamine. (3R)-3-Hydroxytetradecanoyl-[acyl-carrier protein] + UDP-N-acetyl-alpha-D-glucosamine <=> Acyl-carrier protein + UDP-3-O-(3-hydroxytetradecanoyl)-N-acetylglucosamine (R04567, EC 2.3.1.129). Catalysed by UDP-N-acetylglucosamine acyltransferase: lpxA (J5X98_15390).
* UDP-3-O-(3-hydroxytetradecanoyl)-N-acetylglucosamine <=> UDP-3-O-(3-hydroxytetradecanoyl)-D-glucosamine. UDP-3-O-(3-hydroxytetradecanoyl)-N-acetylglucosamine + H2O <=> UDP-3-O-(3-hydroxytetradecanoyl)-D-glucosamine + Acetate (R04587, EC 3.5.1.108). Catalysed by UDP-3-O-[3-hydroxymyristoyl] N-acetylglucosamine deacetylase: J5X98_15400.
* UDP-3-O-(3-hydroxytetradecanoyl)-D-glucosamine <=> UDP-2,3-bis(3-hydroxytetradecanoyl)glucosamine. UDP-3-O-(3-hydroxytetradecanoyl)-D-glucosamine + (3R)-3-Hydroxytetradecanoyl-[acyl-carrier protein] <=> UDP-2,3-bis(3-hydroxytetradecanoyl)glucosamine + Acyl-carrier protein (R04550, EC 2.3.1.191). Catalysed by UDP-3-O-[3-hydroxymyristoyl] glucosamine N-acyltransferase: lpxD (J5X98_01795).
* UDP-2,3-bis(3-hydroxytetradecanoyl)glucosamine + Lipid X <=> Lipid A disaccharide. UDP-2,3-bis(3-hydroxytetradecanoyl)glucosamine + Lipid X <=> UDP + Lipid A disaccharide (R04606, EC 2.4.1.182). Catalysed by lipid-A-disaccharide synthase: lpxB (J5X98_15385).
* Chorismate <=> 4-Hydroxybenzoate. 4-Hydroxybenzoate + Pyruvate <=> Chorismate (R01302, EC 4.1.3.40). Catalysed by chorismate lyase: J5X98_09930.
* 4-Hydroxybenzoate + all-trans-Polyprenyl diphosphate <=> 4-Hydroxy-3-polyprenylbenzoate. all-trans-Polyprenyl diphosphate + 4-Hydroxybenzoate <=> 4-Hydroxy-3-polyprenylbenzoate + Diphosphate (R05000, EC 2.5.1.39). Catalysed by 4-hydroxybenzoate polyprenyltransferase: J5X98_13085.
* 4-Hydroxy-3-polyprenylbenzoate <=> 2-Polyprenylphenol. 2-Polyprenylphenol + CO2 <=> 4-Hydroxy-3-polyprenylbenzoate (R04985, EC 4.1.1.98). Catalysed by 4-hydroxy-3-polyprenylbenzoate decarboxylase: J5X98_15495; flavin prenyltransferase: J5X98_12600.
* 2-Polyprenyl-6-methoxyphenol <=> 2-Methoxy-6-all-trans-polyprenyl-1,4-benzoquinol. 2-Polyprenyl-6-methoxyphenol + Oxygen <=> 2-Methoxy-6-all-trans-polyprenyl-1,4-benzoquinol + H2O (R12658, EC 1.14.13.-). Catalysed by 2-octaprenyl-6-methoxyphenol hydroxylase: J5X98_21515.
* Xylitol <=> D-Xylulose. Xylitol + NAD+ <=> D-Xylulose + NADH + H+ (R01896, EC 1.1.1.14). Catalysed by L-iditol 2-dehydrogenase: J5X98_05665, J5X98_12740.
* N-Succinyl-2-L-amino-6-oxoheptanedioate <=> N-Succinyl-LL-2,6-diaminoheptanedioate. N-Succinyl-LL-2,6-diaminoheptanedioate + 2-Oxoglutarate <=> N-Succinyl-2-L-amino-6-oxoheptanedioate + L-Glutamate (R04475, EC 2.6.1.17). Catalysed by acetylornithine/N-succinyldiaminopimelate aminotransferase: J5X98_02020.
* L-Homocysteine <=> L-Methionine. 5-Methyltetrahydrofolate + L-Homocysteine <=> Tetrahydrofolate + L-Methionine (R00946, EC 2.1.1.13). Catalysed by 5-methyltetrahydrofolate--homocysteine methyltransferase: metH (J5X98_00670).
* 3-Oxoadipyl-CoA <=> Succinyl-CoA. Succinyl-CoA + Acetyl-CoA <=> CoA + 3-Oxoadipyl-CoA (R00829, EC 2.3.1.16). Catalysed by acetyl-CoA acyltransferase: J5X98_12465.
* Coproporphyrin III <=> Fe-coproporphyrin III. Fe-coproporphyrin III + 2 H+ <=> Coproporphyrin III + Fe2+ (R11329, EC 4.99.1.9). Catalysed by protoporphyrin/coproporphyrin ferrochelatase: J5X98_08450, J5X98_08840.
* (Z)-But-2-ene-1,2,3-tricarboxylate <=> (2S,3R)-3-Hydroxybutane-1,2,3-tricarboxylate. (2S,3R)-3-Hydroxybutane-1,2,3-tricarboxylate <=> (Z)-But-2-ene-1,2,3-tricarboxylate + H2O (R04425, EC 4.2.1.99). Catalysed by aconitate hydratase 2 / 2-methylisocitrate dehydratase: acnB.
* Isopenicillin N <=> Penicillin N (R04147, EC 5.1.1.17). Catalysed by isopenicillin-N epimerase: J5X98_02080.
* Anthraniloyl-CoA <=> 2-Methylquinolin-4-ol. Anthraniloyl-CoA + 2 Malonyl-CoA <=> 2-Methylquinolin-4-ol + 3 CO2 + 3 CoA (R12049, EC 2.3.1.-). Catalysed by acyl carrier protein: acpP (J5X98_05245).
* Indoleglycerol phosphate <=> Indole. Indoleglycerol phosphate <=> Indole + D-Glyceraldehyde 3-phosphate (R02340, EC 4.2.1.20). Catalysed by tryptophan synthase alpha chain: trpA; tryptophan synthase beta chain: trpB.
* Nitrogen <=> Ammonia. 16 ATP + Nitrogen + 8 Reduced ferredoxin + 8 H+ + 16 H2O <=> 16 Orthophosphate + 16 ADP + 8 Oxidized ferredoxin + 2 Ammonia + Hydrogen (R05185, EC 1.18.6.1). Catalysed by nitrogenase molybdenum-iron protein alpha chain: nifD (J5X98_14315); nitrogenase iron protein NifH: nifH (J5X98_14320); nitrogenase molybdenum-iron protein beta chain: nifK (J5X98_14310).
* Acetate <=> Acetyl phosphate. ATP + Acetate <=> ADP + Acetyl phosphate (R00315, EC 2.7.2.1). Catalysed by acetate kinase: J5X98_17775.
* Acetate <=> Acetyl-CoA. ATP + Acetate + CoA <=> AMP + Diphosphate + Acetyl-CoA (R00235, EC 6.2.1.1). Catalysed by acetyl-CoA synthetase: acs (J5X98_01660), J5X98_23555, J5X98_24835.
* 5,10-Methylenetetrahydrofolate <=> 5-Methyltetrahydrofolate. 5-Methyltetrahydrofolate + NAD+ <=> 5,10-Methylenetetrahydrofolate + NADH + H+ (R07168, EC 1.5.1.54). Catalysed by methylenetetrahydrofolate reductase (NADH): J5X98_00040.
* 3-Amino-2-oxopropyl phosphate <=> Pyridoxine phosphate. 3-Amino-2-oxopropyl phosphate + 1-Deoxy-D-xylulose 5-phosphate <=> Pyridoxine phosphate + Orthophosphate + 2 H2O (R05838, EC 2.6.99.2). Catalysed by pyridoxine 5-phosphate synthase: J5X98_25165.
* Pyridoxine phosphate <=> Pyridoxal phosphate. Pyridoxine phosphate + Oxygen <=> Hydrogen peroxide + Pyridoxal phosphate (R00278, EC 1.4.3.5). Catalysed by pyridoxamine 5'-phosphate oxidase: pdxH (J5X98_18320), pdxH (J5X98_27010), J5X98_27215.
* 2-Dehydro-3-deoxy-6-phospho-D-gluconate <=> D-Glyceraldehyde 3-phosphate + Pyruvate (R05605, EC 4.1.2.14). Catalysed by 2-dehydro-3-deoxyphosphogluconate aldolase / (4S)-4-hydroxy-2-oxoglutarate aldolase: J5X98_04600.
* Thiamin monophosphate <=> Thiamine. Thiamin monophosphate + H2O <=> Thiamine + Orthophosphate (R02135, EC 3.1.3.100). Catalysed by ribosome biogenesis GTPase / thiamine phosphate phosphatase: rsgA (J5X98_25435).
* 3-Ureidopropionate <=> beta-Alanine. 3-Ureidopropionate + H2O <=> beta-Alanine + CO2 + Ammonia (R00905, EC 3.5.1.6). Catalysed by beta-ureidopropionase / N-carbamoyl-L-amino-acid hydrolase: J5X98_07815.
* (R)-3-Ureidoisobutyrate <=> (R)-3-Amino-2-methylpropanoate. (R)-3-Ureidoisobutyrate + H2O <=> (R)-3-Amino-2-methylpropanoate + CO2 + Ammonia (R04666, EC 3.5.1.6). Catalysed by beta-ureidopropionase / N-carbamoyl-L-amino-acid hydrolase: J5X98_07815.
* 5-Amino-6-(1-D-ribitylamino)uracil <=> 5-Amino-5-(4-hydroxybenzyl)-6-(D-ribitylimino)-5,6-dihydrouracil. 5-Amino-6-(1-D-ribitylamino)uracil + L-Tyrosine + S-Adenosyl-L-methionine <=> 5-Amino-5-(4-hydroxybenzyl)-6-(D-ribitylimino)-5,6-dihydrouracil + Iminoglycine + L-Methionine + 5'-Deoxyadenosine (R12161, EC 2.5.1.147). Catalysed by 5-amino-6-(D-ribitylamino)uracil---L-tyrosine 4-hydroxyphenyl transferase: cofH (J5X98_12360).
* 5-Amino-5-(4-hydroxybenzyl)-6-(D-ribitylimino)-5,6-dihydrouracil <=> 7,8-Didemethyl-8-hydroxy-5-deazariboflavin. 5-Amino-5-(4-hydroxybenzyl)-6-(D-ribitylimino)-5,6-dihydrouracil + S-Adenosyl-L-methionine <=> 7,8-Didemethyl-8-hydroxy-5-deazariboflavin + Ammonia + L-Methionine + 5'-Deoxyadenosine (R12162, EC 4.3.1.32). Catalysed by 7,8-didemethyl-8-hydroxy-5-deazariboflavin synthase: cofG (J5X98_20725).
* 7,8-Diaminononanoate <=> Dethiobiotin. ATP + 7,8-Diaminononanoate + CO2 <=> ADP + Orthophosphate + Dethiobiotin (R03182, EC 6.3.3.3). Catalysed by dethiobiotin synthetase: bioD.
* L-Threonine <=> 2-Oxobutanoate. L-Threonine <=> 2-Oxobutanoate + Ammonia (R00996, EC 4.3.1.19). Catalysed by threonine dehydratase: ilvA (J5X98_03045).
* 7,8-Dihydroneopterin 3'-triphosphate <=> 6-Pyruvoyltetrahydropterin. 7,8-Dihydroneopterin 3'-triphosphate <=> 6-Pyruvoyltetrahydropterin + Triphosphate (R04286, EC 4.2.3.12). Catalysed by 6-pyruvoyltetrahydropterin/6-carboxytetrahydropterin synthase: J5X98_09520.
* (2R)-O-Phospho-3-sulfolactate <=> (2R)-3-Sulfolactate. (2R)-O-Phospho-3-sulfolactate + H2O <=> (2R)-3-Sulfolactate + Orthophosphate (R05789, EC 3.1.3.71). Catalysed by 2-phosphosulfolactate phosphatase: J5X98_17875.
* (2R)-3-Sulfolactate <=> 3-Sulfopyruvate. (2R)-3-Sulfolactate + NAD+ <=> 3-Sulfopyruvate + NADH + H+ (R07136, EC 1.1.1.37). Catalysed by malate dehydrogenase: mdh.
* D-glycero-beta-D-manno-Heptose 7-phosphate <=> D-glycero-beta-D-manno-Heptose 1,7-bisphosphate. ATP + D-glycero-beta-D-manno-Heptose 7-phosphate <=> ADP + D-glycero-beta-D-manno-Heptose 1,7-bisphosphate (R05646, EC 2.7.1.167). Catalysed by D-glycero-beta-D-manno-heptose-7-phosphate kinase: J5X98_24495.
* D-glycero-beta-D-manno-Heptose 1-phosphate <=> ADP-D-glycero-beta-D-manno-heptose. ATP + D-glycero-beta-D-manno-Heptose 1-phosphate <=> Diphosphate + ADP-D-glycero-beta-D-manno-heptose (R05644, EC 2.7.7.70). Catalysed by D-glycero-beta-D-manno-heptose 1-phosphate adenylyltransferase: J5X98_23475.
* 3-Oxopropanoate <=> Acetyl-CoA. 3-Oxopropanoate + CoA + NAD+ <=> Acetyl-CoA + CO2 + NADH + H+ (R00705, EC 1.2.1.18, 1.2.1.27). Catalysed by malonate-semialdehyde dehydrogenase (acetylating) / methylmalonate-semialdehyde dehydrogenase: J5X98_03320.
* 3-Oxopropanoate <=> Acetyl-CoA. 3-Oxopropanoate + CoA + NADP+ <=> Acetyl-CoA + CO2 + NADPH + H+ (R00706, EC 1.2.1.18). Catalysed by malonate-semialdehyde dehydrogenase (acetylating) / methylmalonate-semialdehyde dehydrogenase: J5X98_03320.
* L-Serine <=> Pyruvate. L-Serine <=> Pyruvate + Ammonia (R00220, EC 4.3.1.19). Catalysed by threonine dehydratase: ilvA.
* L-Histidine <=> Hercynine. L-Histidine + 3 S-Adenosyl-L-methionine + H+ <=> Hercynine + 3 S-Adenosyl-L-homocysteine (R01169, EC 2.1.1.44). Catalysed by L-histidine Nalpha-methyltransferase: egtD (J5X98_12240).
* Decaprenol phosphate + UDP-N-acetyl-D-glucosamine <=> GlcNAc-pyrophosphoryldecaprenol. UDP-N-acetyl-D-glucosamine + Decaprenol phosphate <=> UMP + GlcNAc-pyrophosphoryldecaprenol (R12075, EC 2.7.8.35). Catalysed by UDP-GlcNAc:undecaprenyl-phosphate/decaprenyl-phosphate GlcNAc-1-phosphate transferase: J5X98_23715.
* 1D-myo-Inositol 3-phosphate <=> myo-Inositol. 1D-myo-Inositol 3-phosphate + H2O <=> myo-Inositol + Orthophosphate (R01187, EC 3.1.3.25). Catalysed by myo-inositol-1(or 4)-monophosphatase: J5X98_01125, J5X98_20385.
* UDP-alpha-D-galactose <=> UDP-glucose. UDP-glucose <=> UDP-alpha-D-galactose (R00291, EC 5.1.3.2). Catalysed by UDP-glucose 4-epimerase: galE (J5X98_17260).
* (S)-1-Pyrroline-5-carboxylate <=> L-Proline. L-Proline + NAD+ <=> (S)-1-Pyrroline-5-carboxylate + NADH + H+ (R01248, EC 1.5.1.2). Catalysed by pyrroline-5-carboxylate reductase: proC.
* 1,6-Anhydro-N-acetyl-beta-muramate <=> N-Acetylmuramic acid 6-phosphate. ATP + 1,6-Anhydro-N-acetyl-beta-muramate + H2O <=> ADP + N-Acetylmuramic acid 6-phosphate (R12755, EC 2.7.1.170). Catalysed by anhydro-N-acetylmuramic acid kinase: J5X98_22885.
* 3-Phospho-D-glycerate <=> 3-Phosphonooxypyruvate. 3-Phospho-D-glycerate + NAD+ <=> 3-Phosphonooxypyruvate + NADH + H+ (R01513, EC 1.1.1.95). Catalysed by D-3-phosphoglycerate dehydrogenase / 2-oxoglutarate reductase: J5X98_22740.
* Prephenate <=> 3-(4-Hydroxyphenyl)pyruvate. Prephenate + NAD+ <=> 3-(4-Hydroxyphenyl)pyruvate + CO2 + NADH + H+ (R01728, EC 1.3.1.12). Catalysed by prephenate dehydrogenase: tyrA (J5X98_20580).
* Succinate semialdehyde <=> Succinate. Succinate semialdehyde + NAD+ + H2O <=> Succinate + NADH + H+ (R00713, EC 1.2.1.16). Catalysed by succinate-semialdehyde dehydrogenase / glutarate-semialdehyde dehydrogenase: J5X98_03280.
* Succinate semialdehyde <=> Succinate. Succinate semialdehyde + NADP+ + H2O <=> Succinate + NADPH + H+ (R00714, EC 1.2.1.16, 1.2.1.79). Catalysed by succinate-semialdehyde dehydrogenase / glutarate-semialdehyde dehydrogenase: J5X98_03280.
* L-Arogenate <=> L-Tyrosine. L-Arogenate + NADP+ <=> L-Tyrosine + CO2 + NADPH + H+ (R00733, EC 1.3.1.78). Catalysed by arogenate dehydrogenase (NADP+): J5X98_09300.
* alpha-D-Glucose 6-phosphate <=> D-Glucose 1-phosphate. D-Glucose 1-phosphate <=> alpha-D-Glucose 6-phosphate (R00959, EC 5.4.2.2). Catalysed by phosphoglucomutase: J5X98_10240, pgm.
* Phosphatidate <=> CDP-diacylglycerol. CTP + Phosphatidate <=> Diphosphate + CDP-diacylglycerol (R01799, EC 2.7.7.41). Catalysed by phosphatidate cytidylyltransferase: J5X98_03565, J5X98_12885.
* L-Ornithine <=> D-Ornithine (R00672, EC 5.1.1.10). Catalysed by amino-acid racemase: alr.
* L-Arogenate <=> L-Phenylalanine. L-Arogenate <=> L-Phenylalanine + H2O + CO2 (R00691, EC 4.2.1.51). Catalysed by prephenate dehydratase: pheA.
* UDP-glucuronate <=> UDP-D-xylose. UDP-glucuronate <=> UDP-D-xylose + CO2 (R01384, EC 4.1.1.35). Catalysed by UDP-glucuronate decarboxylase: J5X98_20820.
* UDP-glucose <=> UDP-6-sulfoquinovose. UDP-glucose + Sulfite <=> UDP-6-sulfoquinovose + H2O (R05775, EC 3.13.1.1). Catalysed by UDP-sulfoquinovose synthase: J5X98_02480.
* N-Acylsphingosine <=> Glucosylceramide. UDP-glucose + N-Acylsphingosine <=> UDP + Glucosylceramide (R01497, EC 2.4.1.80). Catalysed by ceramide glucosyltransferase: J5X98_04125.
* gamma-L-Glutamyl-L-cysteine <=> Glutathione. ATP + gamma-L-Glutamyl-L-cysteine + Glycine <=> ADP + Orthophosphate + Glutathione (R00497, EC 6.3.2.3). Catalysed by glutathione synthase: gshB (J5X98_24015).
* 2-Methyl-6-solanyl-1,4-benzoquinol <=> Plastoquinol-9. S-Adenosyl-L-methionine + 2-Methyl-6-solanyl-1,4-benzoquinol <=> S-Adenosyl-L-homocysteine + Plastoquinol-9 (R10709, EC 2.1.1.295). Catalysed by MPBQ/MSBQ methyltransferase: J5X98_11220, J5X98_25630.
* UDP-N-acetyl-alpha-D-glucosamine <=> UDP-N-acetyl-D-mannosamine (R00420, EC 5.1.3.14). Catalysed by UDP-N-acetylglucosamine 2-epimerase (non-hydrolysing): wecB (J5X98_27195).
* Hexadecanoic acid <=> Palmitoyl-CoA. ATP + Hexadecanoic acid + CoA <=> AMP + Palmitoyl-CoA + Diphosphate (R01280, EC 6.2.1.3). Catalysed by long-chain-fatty-acid---CoA ligase: J5X98_12475, J5X98_25305.
* Ubiquinone + NADH + H+ => Ubiquinol + NAD+. Ubiquinone + NADH + H+ + 4 H+ <=> Ubiquinol + NAD+ + 4 H+ (R11945, EC 7.1.1.2). Catalysed by NAD(P)H-quinone oxidoreductase subunit 1: nuoH (J5X98_13460); NAD(P)H-quinone oxidoreductase subunit 2: J5X98_13985; NAD(P)H-quinone oxidoreductase subunit 3: ndhC (J5X98_22410); NAD(P)H-quinone oxidoreductase subunit 4: J5X98_11805, J5X98_13995, ndhD1 (J5X98_14605), J5X98_16535; NAD(P)H-quinone oxidoreductase subunit 4L: nuoK (J5X98_13445); NAD(P)H-quinone oxidoreductase subunit 5: J5X98_11810, J5X98_14600, J5X98_16540; NAD(P)H-quinone oxidoreductase subunit 6: J5X98_13450; NAD(P)H-quinone oxidoreductase subunit H: J5X98_12525; NAD(P)H-quinone oxidoreductase subunit I: ndhI (J5X98_13455); NAD(P)H-quinone oxidoreductase subunit J: J5X98_22400; NAD(P)H-quinone oxidoreductase subunit K: ndhK (J5X98_22405); NAD(P)H-quinone oxidoreductase subunit L: ndhL (J5X98_12100); NAD(P)H-quinone oxidoreductase subunit M: J5X98_27820; NAD(P)H-quinone oxidoreductase subunit N: J5X98_17710; bidirectional [NiFe] hydrogenase diaphorase subunit: hoxE (J5X98_11250); bidirectional [NiFe] hydrogenase diaphorase subunit: J5X98_11255; bidirectional [NiFe] hydrogenase diaphorase subunit: hoxU (J5X98_11260).
* D-Ribose 5-phosphate <=> 5-Phospho-alpha-D-ribose 1-diphosphate. ATP + D-Ribose 5-phosphate <=> AMP + 5-Phospho-alpha-D-ribose 1-diphosphate (R01049, EC 2.7.6.1). Catalysed by ribose-phosphate pyrophosphokinase: J5X98_12980.
* Plastoquinol + Oxidized plastocyanin => Plastoquinone + Reduced plastocyanin. Plastoquinol + 2 Oxidized plastocyanin + 2 H+ <=> Plastoquinone + 2 Reduced plastocyanin + 4 H+ (R03817, EC 7.1.1.6). Catalysed by cytochrome b6-f complex iron-sulfur subunit: J5X98_03300, J5X98_04355, J5X98_16450.
* Plastoquinone + H2O => Plastoquinol + Oxygen. 2 H2O + 2 Plastoquinone + 4 hn <=> Oxygen + 2 Plastoquinol (R09503, EC 1.10.3.9). Catalysed by photosystem II P680 reaction center D1 protein: psbA (J5X98_01470), psbA (J5X98_04330), psbA (J5X98_16780), psbA (J5X98_17515), J5X98_18230, psbA (J5X98_18260), psbA (J5X98_27325); photosystem II P680 reaction center D2 protein: psbD (J5X98_03305), psbD (J5X98_07570), psbD (J5X98_18295).
* Reduced plastocyanin + Oxidized ferredoxin => Oxidized plastocyanin + Reduced ferredoxin. Reduced plastocyanin + Oxidized ferredoxin + hn <=> Oxidized plastocyanin + Reduced ferredoxin (R09542, EC 1.97.1.12). Catalysed by photosystem I P700 chlorophyll a apoprotein A1: psaA (J5X98_11745), psaA (J5X98_18225); photosystem I P700 chlorophyll a apoprotein A2: psaB (J5X98_11750), psaB (J5X98_18220); photosystem I iron-sulfur center: psaC (J5X98_15945).
* 2-Oxoadipate <=> Glutaryl-CoA. 2-Oxoadipate + CoA + NAD+ <=> Glutaryl-CoA + CO2 + NADH + H+ (R01933, EC 1.2.1.-). Catalysed by dihydrolipoyl dehydrogenase: lpdA.
* Malonyl-[acyl-carrier protein] + Hexadecanoyl-[acp] <=> 3-Oxostearoyl-[acp]. Hexadecanoyl-[acp] + Malonyl-[acyl-carrier protein] <=> 3-Oxostearoyl-[acp] + Acyl-carrier protein + CO2 (R07762, EC 2.3.1.179). Catalysed by 3-oxoacyl-[acyl-carrier-protein] synthase II: fabF, J5X98_07585.
* 3-Oxostearoyl-[acp] <=> (3R)-3-Hydroxyoctadecanoyl-[acyl-carrier protein]. 3-Oxostearoyl-[acp] + NADPH + H+ <=> (3R)-3-Hydroxyoctadecanoyl-[acyl-carrier protein] + NADP+ (R07763, EC 1.1.1.100). Catalysed by 3-oxoacyl-[acyl-carrier protein] reductase: fabG.
* (3R)-3-Hydroxyoctadecanoyl-[acyl-carrier protein] <=> (2E)-Octadecenoyl-[acp]. (3R)-3-Hydroxyoctadecanoyl-[acyl-carrier protein] <=> (2E)-Octadecenoyl-[acp] + H2O (R07764, EC 2.3.1.-, 4.2.1.-). Catalysed by 3-hydroxyacyl-[acyl-carrier-protein] dehydratase: fabZ.
* (2E)-Octadecenoyl-[acp] <=> Octadecanoyl-[acyl-carrier protein]. (2E)-Octadecenoyl-[acp] + NADH + H+ <=> Octadecanoyl-[acyl-carrier protein] + NAD+ (R07765, EC 1.3.1.9). Catalysed by enoyl-[acyl-carrier protein] reductase I: fabI.
* Octanoic acid <=> [Lipoyl-carrier protein E2]-N6-octanoyl-L-lysine. ATP + Octanoic acid + Lipoyl-carrier protein E2 <=> [Lipoyl-carrier protein E2]-N6-octanoyl-L-lysine + AMP + Diphosphate (R12429, EC 6.3.1.20). Catalysed by lipoate---protein ligase: J5X98_22445.
* Retinol <=> Retinal. Retinol + NAD+ <=> Retinal + NADH + H+ (R02124, EC 1.1.1.1). Catalysed by alcohol dehydrogenase, propanol-preferring: J5X98_09975.
* beta-Carotene <=> Echinenone (R12179). Catalysed by beta-carotene ketolase (CrtO type): J5X98_14795.
* Echinenone <=> Canthaxanthin (R12180). Catalysed by beta-carotene ketolase (CrtO type): J5X98_14795.
* CoA <=> Acyl-carrier protein. CoA + Apo-[acyl-carrier protein] <=> Adenosine 3',5'-bisphosphate + Acyl-carrier protein (R01625, EC 2.7.8.-). Catalysed by 4'-phosphopantetheinyl transferase: J5X98_27065.
* Propanoyl-CoA <=> 2-Methylacetoacetyl-CoA. Propanoyl-CoA + Acetyl-CoA <=> CoA + 2-Methylacetoacetyl-CoA (R00927, EC 2.3.1.16). Catalysed by acetyl-CoA acyltransferase: J5X98_12465.
* 2,5-Dichloro-4-oxohex-2-enedioate <=> 2,5-Dichloro-carboxymethylenebut-2-en-4-olide. 2,5-Dichloro-carboxymethylenebut-2-en-4-olide + H2O <=> 2,5-Dichloro-4-oxohex-2-enedioate (R06835, EC 3.1.1.45). Catalysed by carboxymethylenebutenolidase: J5X98_26660.
* L-Glutamate <=> L-Glutamine. L-Glutamine + H2O <=> L-Glutamate + Ammonia (R00256, EC 3.5.1.2, 6.3.5.5). Catalysed by glutaminase: J5X98_23415; carbamoyl-phosphate synthase large subunit: carB; carbamoyl-phosphate synthase small subunit: carA; phosphoribosylformylglycinamidine synthase subunit PurQ / glutaminase: purQ.
* L-Glutamate <=> D-Glutamate (R00260, EC 5.1.1.3). Catalysed by glutamate racemase: J5X98_09005.
* 2-Oxoglutarate <=> L-Glutamate. 2 L-Glutamate + NADP+ <=> L-Glutamine + 2-Oxoglutarate + NADPH + H+ (R00114, EC 1.4.1.13). Catalysed by glutamate synthase (NADPH) small chain: gltD.
* L-Glutamate <=> (S)-1-Pyrroline-5-carboxylate. (S)-1-Pyrroline-5-carboxylate + NAD+ + 2 H2O <=> L-Glutamate + NADH + H+ (R00707, EC 1.2.1.88). Catalysed by RHH-type transcriptional regulator, proline utilization regulon repressor / proline dehydrogenase / delta 1-pyrroline-5-carboxylate dehydrogenase: pruA.
* (4R)-4-Hydroxy-2-oxoglutarate <=> L-erythro-4-Hydroxyglutamate. L-erythro-4-Hydroxyglutamate + 2-Oxoglutarate <=> (4R)-4-Hydroxy-2-oxoglutarate + L-Glutamate (R05052, EC 2.6.1.1). Catalysed by aspartate aminotransferase: J5X98_16610.
* L-erythro-4-Hydroxyglutamate <=> L-1-Pyrroline-3-hydroxy-5-carboxylate. L-1-Pyrroline-3-hydroxy-5-carboxylate + NAD+ + 2 H2O <=> L-erythro-4-Hydroxyglutamate + NADH + H+ (R04444, EC 1.2.1.88). Catalysed by RHH-type transcriptional regulator, proline utilization regulon repressor / proline dehydrogenase / delta 1-pyrroline-5-carboxylate dehydrogenase: pruA.
* L-erythro-4-Hydroxyglutamate <=> L-1-Pyrroline-3-hydroxy-5-carboxylate. L-1-Pyrroline-3-hydroxy-5-carboxylate + NADP+ + 2 H2O <=> L-erythro-4-Hydroxyglutamate + NADPH + H+ (R04445, EC 1.2.1.88). Catalysed by RHH-type transcriptional regulator, proline utilization regulon repressor / proline dehydrogenase / delta 1-pyrroline-5-carboxylate dehydrogenase: pruA.
* L-erythro-4-Hydroxyglutamate <=> L-4-Hydroxyglutamate semialdehyde. L-erythro-4-Hydroxyglutamate + NADH + H+ <=> L-4-Hydroxyglutamate semialdehyde + NAD+ + H2O (R05051, EC 1.2.1.88). Catalysed by RHH-type transcriptional regulator, proline utilization regulon repressor / proline dehydrogenase / delta 1-pyrroline-5-carboxylate dehydrogenase: pruA.
* Glyoxylate <=> Glycolate. Glycolate + Acceptor <=> Glyoxylate + Reduced acceptor (R00476, EC 1.1.99.14). Catalysed by glycolate dehydrogenase FAD-linked subunit: glcD; glycolate dehydrogenase FAD-binding subunit: J5X98_15335; glycolate dehydrogenase iron-sulfur subunit: J5X98_15330.
* L-Serine + Glyoxylate <=> Glycine + Hydroxypyruvate. L-Serine + Pyruvate <=> Hydroxypyruvate + L-Alanine (R00585, EC 2.6.1.51). Catalysed by alanine-glyoxylate transaminase / serine-glyoxylate transaminase / serine-pyruvate transaminase: J5X98_15350.
* Glycine <=> L-2-Amino-3-oxobutanoic acid. Acetyl-CoA + Glycine <=> CoA + L-2-Amino-3-oxobutanoic acid (R00371, EC 2.3.1.29). Catalysed by glycine C-acetyltransferase: J5X98_20005, kbl (J5X98_22220).
* L-Aspartate <=> N-Acetyl-L-aspartate. N-Acetyl-L-aspartate + H2O <=> Acetate + L-Aspartate (R00488, EC 3.5.1.15). Catalysed by aspartoacylase: J5X98_19340.
* Acetate <=> Acetyl adenylate. ATP + Acetate <=> Diphosphate + Acetyl adenylate (R00316, EC 6.2.1.1). Catalysed by acetyl-CoA synthetase: acs, J5X98_23555, J5X98_24835.
* Acetyl adenylate <=> Acetyl-CoA. Acetyl adenylate + CoA <=> AMP + Acetyl-CoA (R00236, EC 6.2.1.1). Catalysed by acetyl-CoA synthetase: acs, J5X98_23555, J5X98_24835.
* Acetyl phosphate <=> Acetate. Acetyl phosphate + H2O <=> Acetate + Orthophosphate (R00317, EC 3.6.1.7). Catalysed by acylphosphatase: J5X98_07095.
* Pyruvate <=> (R)-Lactate. (R)-Lactate + NAD+ <=> Pyruvate + NADH + H+ (R00704, EC 1.1.1.28). Catalysed by D-lactate dehydrogenase: J5X98_10245.
* L-Cysteate <=> 3-Sulfopyruvate. L-Cysteate + 2-Oxoglutarate <=> 3-Sulfopyruvate + L-Glutamate (R02433, EC 2.6.1.1). Catalysed by aspartate aminotransferase: J5X98_16610.
* D-Alanine <=> D-Alanyl-D-alanine. ATP + 2 D-Alanine <=> ADP + Orthophosphate + D-Alanyl-D-alanine (R01150, EC 6.3.2.4). Catalysed by D-alanine-D-alanine ligase: J5X98_09420.
* Pyruvate <=> Mercaptopyruvate. Mercaptopyruvate + Thioredoxin <=> Hydrogen sulfide + Pyruvate + Thioredoxin disulfide (R03105, EC 2.8.1.2). Catalysed by thiosulfate/3-mercaptopyruvate sulfurtransferase: J5X98_15730.
* L-Cysteine <=> D-Cysteine (R00903, EC 5.1.1.10). Catalysed by amino-acid racemase: alr.
* 3-Sulfinylpyruvate <=> 3-Sulfino-L-alanine. 3-Sulfino-L-alanine + 2-Oxoglutarate <=> 3-Sulfinylpyruvate + L-Glutamate (R02619, EC 2.6.1.1). Catalysed by aspartate aminotransferase: J5X98_16610.
* L-Cysteine + [Enzyme]-cysteine <=> [Enzyme]-S-sulfanylcysteine. [Enzyme]-cysteine + L-Cysteine <=> [Enzyme]-S-sulfanylcysteine + L-Alanine (R07460, EC 2.8.1.7). Catalysed by cysteine desulfurase: nifS (J5X98_14330), J5X98_19125, J5X98_19675.
* Mercaptopyruvate <=> L-Cysteine. L-Cysteine + 2-Oxoglutarate <=> Mercaptopyruvate + Glutamate (R00896, EC 2.6.1.1). Catalysed by aspartate aminotransferase: J5X98_16610.
* Phosphoenolpyruvate <=> Pyruvate. Nucleoside triphosphate + Pyruvate <=> NDP + Phosphoenolpyruvate (R02320, EC 2.7.1.40). Catalysed by pyruvate kinase: pyk, J5X98_20075.
* Oxaloacetate <=> L-Aspartate. L-Aspartate + H2O + Oxygen <=> Oxaloacetate + Ammonia + Hydrogen peroxide (R00357, EC 1.4.3.16). Catalysed by L-aspartate oxidase: nadB.
* Glyoxylate <=> Glycolate. Glycolate + NAD+ <=> Glyoxylate + NADH + H+ (R00717, EC 1.1.1.26). Catalysed by glyoxylate reductase: J5X98_15360.
* 2-Oxoglutarate <=> Succinyl-CoA. 2-Oxoglutarate + CoA + NAD+ <=> Succinyl-CoA + CO2 + NADH + H+ (R08549, EC 1.2.1.105). Catalysed by dihydrolipoyl dehydrogenase: lpdA.
* D-Glutamate <=> D-Glutamine. D-Glutamine + H2O <=> D-Glutamate + Ammonia (R01579, EC 3.5.1.2). Catalysed by glutaminase: J5X98_23415; phosphoribosylformylglycinamidine synthase subunit PurQ / glutaminase: purQ.
* L-Glutamine <=> D-Glutamine (R00579, EC 5.1.1.10). Catalysed by amino-acid racemase: alr.
* trans,trans-Farnesyl diphosphate <=> Squalene. 2 trans,trans-Farnesyl diphosphate + NADPH + H+ <=> Squalene + 2 Diphosphate + NADP+ (R06223, EC 2.5.1.21). Catalysed by farnesyl-diphosphate farnesyltransferase: J5X98_07015.
* 5'-Methylthioadenosine <=> 5'-S-Methyl-5'-thioinosine. 5'-Methylthioadenosine + H2O <=> 5'-S-Methyl-5'-thioinosine + Ammonia (R09660, EC 3.5.4.31). Catalysed by 5-methylthioadenosine/S-adenosylhomocysteine deaminase: J5X98_18435, J5X98_19800.
